Stanieria-Cyanosphaera (paromita98/RECONSTRUCTION-OF-GENOME-SCALE-METABOLIC-MODEL), a genome-scale metabolic model of Stanieria cyanosphaera: subsystems with one or two reactions (part 4 of 4)

1. (15S)-15-Hydroxy-5,8,11-cis-13-trans-icosatetraenoate:NAD+ 15-oxidoreductase, EC 1.1.1.232
   NAD + 15(S)-HETE <=> H+ + NADH + 15-OxoETE  (cytosol)
   Genes: NC_019748_1_1170661_1171863
2. (15S)-15-Hydroxy-5,8,11-cis-13-trans-icosatetraenoate:NADP+ 15-oxidoreductase, EC 1.1.1.232
   NADP + 15(S)-HETE <=> H+ + NADPH + 15-OxoETE  (cytosol)
   Genes: NC_019748_1_1170661_1171863
Subsystem: PWY-8411

1. UDP-2-acetamido-4-amino-2,4,6-trideoxyglucose:2-oxoglutarate aminotransferase, EC 2.6.1.34, 2.6.1.91
   2-Oxoglutarate + UDP-2-acetamido-4-amino-2,4,6-trideoxyglucose <=> L-Glutamate + UDP-2-acetamido-4-dehydro-2,6-dideoxyglucose  (cytosol)
   Genes: NC_019748_1_4685411_4686496
Subsystem: UDP-N,N'-diacetylbacillosamine biosynthesis

1. UDP-2-acetamido-4-amino-2,4,6-trideoxyglucose:2-oxoglutarate aminotransferase, EC 2.6.1.34, 2.6.1.91
   2-Oxoglutarate + UDP-2-acetamido-4-amino-2,4,6-trideoxyglucose <=> L-Glutamate + UDP-2-acetamido-4-dehydro-2,6-dideoxyglucose  (cytosol)
   Genes: NC_019748_1_4685411_4686496
Subsystem: CMP-diacetamido-8-epilegionaminic acid biosynthesis

1. L-2-aminohexanedioate:L-cysteine:L-valine ligase (AMP-forming, valine-inverting), EC 6.3.2.26
   H2O + 3 ATP + L-Cysteine + L-Valine + L-2-Aminoadipate => 3 PPi + 6 H+ + 3 AMP + ACV  (cytosol)
   Genes: NC_019748_1_3030348_3027226
Subsystem: isopenicillin N biosynthesis

1. L-erythro-4-Hydroxyglutamate:NAD+ oxidoreductase, EC 1.2.1.88, 1.5.1.12
   2 H+ + NADH + 4-Hydroxy-L-glutamate <=> H2O + NAD + L-4-Hydroxyglutamatesemialdehyde  (cytosol)
   Genes: NC_019748_1_2866264_2867790
2. proline oxidase, EC 1.5.1.2
   L-Proline + Ubiquinone-8 => H+ + 1-Pyrroline-5-carboxylate + Ubiquinol-8  (cytosol)
Subsystem: proline to cytochrome bo oxidase electron transfer

1. L-erythro-4-Hydroxyglutamate:NAD+ oxidoreductase, EC 1.2.1.88, 1.5.1.12
   2 H+ + NADH + 4-Hydroxy-L-glutamate <=> H2O + NAD + L-4-Hydroxyglutamatesemialdehyde  (cytosol)
   Genes: NC_019748_1_2866264_2867790
2. proline oxidase, EC 1.5.1.2
   L-Proline + Ubiquinone-8 => H+ + 1-Pyrroline-5-carboxylate + Ubiquinol-8  (cytosol)
Subsystem: (5R)-carbapenem carboxylate biosynthesis

1. 6-Oxohexanoate:NADP oxidoreductase, EC 1.2.1.63
   H2O + NADP + 6-Oxohexanoate <=> 2 H+ + NADPH + Adipate  (cytosol)
Subsystem: cyclohexanol degradation

1. Adenosyl cobinamide phosphate guanyltransferase, EC 2.7.7.62
   GTP + Adenosyl cobinamide phosphate <=> PPi + Adenosylcobinamide-GDP  (cytosol)
Subsystem: adenosylcobinamide-GDP salvage from assorted adenosylcobamides

1. 4-(hydroxymethyl)benzenesulfonate:NAD+ oxidoreductase, EC 1.1.1.257
   NAD + 4-Sulfobenzyl alcohol <=> H+ + NADH + 4-Sulfobenzaldehyde  (cytosol)
   Genes: NC_019748_1_2866264_2867790 or NC_019748_1_561529_562899
Subsystem: 4-toluenesulfonate degradation I

1. Chloroacetic acid halidohydrolase, EC 3.8.1.3
   H2O + Chloroacetic acid <=> H+ + Glycolate + Cl-  (cytosol)
   Genes: NC_019748_1_1722643_1723506
Subsystem: 2-chloroacrylate degradation I

1. 9H-carbazole,NADH:oxygen oxidoreductase (2,3-hydroxylating), EC 1.14.12.22
   H+ + O2 + NADH + Carbazole => NAD + 2'-Aminobiphenyl-2,3-diol  (cytosol)
   Genes: NC_019748_1_979866_978826
Subsystem: carbazole degradation

1. rxn03762, EC 2.5.1.66
   L-Arginine + Glyceraldehyde3-phosphate => Phosphate + H+ + L-N2-(2-Carboxyethyl)arginine  (cytosol)
   Genes: NC_019748_1_751745_750132
Subsystem: clavulanate biosynthesis

1. 4-amino-4-deoxychorismate pyruvate-lyase, EC 4.1.3.38
   ADC => H+ + Pyruvate + ABEE  (cytosol)
   Genes: NC_019748_1_4901522_4902235
Subsystem: 4-aminobenzoate biosynthesis II

1. D-sorbitol-6-phosphate:NAD 2-oxidoreductase, EC 1.1.1.140
   NAD + Sorbitol 6-phosphate <=> H+ + NADH + D-fructose-6-phosphate  (cytosol)
2. D-Mannitol-1-phosphate:NAD+ 5-oxidoreductase, EC 1.1.1.140
   NAD + D-mannitol-1-phosphate <=> H+ + NADH + 6-O-phosphonato-beta-D-fructofuranose  (cytosol)
Subsystem: L-sorbose degradation

1. D-sorbitol-6-phosphate:NAD 2-oxidoreductase, EC 1.1.1.140
   NAD + Sorbitol 6-phosphate <=> H+ + NADH + D-fructose-6-phosphate  (cytosol)
2. D-Mannitol-1-phosphate:NAD+ 5-oxidoreductase, EC 1.1.1.140
   NAD + D-mannitol-1-phosphate <=> H+ + NADH + 6-O-phosphonato-beta-D-fructofuranose  (cytosol)
Subsystem: D-sorbitol degradation II

1. taurine:pyruvate aminotransferase, EC 2.6.1.77
   Pyruvate + Taurine <=> L-Alanine + Sulfoacetaldehyde  (cytosol)
Subsystem: taurine degradation I

1. vanillin:NAD oxidoreductase, EC 1.2.1.67
   H2O + NAD + Vanillin => 2 H+ + NADH + Vanillate  (cytosol)
   Genes: NC_019748_1_2866411_2867820
2. Vanillin: NAD oxidoreductase (34dhbald), EC 1.2.1.67
   H2O + NAD + Protocatechualdehyde <=> H+ + NADH + Protocatechuate  (cytosol)
   Genes: NC_019748_1_2866411_2867820
Subsystem: vanillin and vanillate degradation I

1. vanillin:NAD oxidoreductase, EC 1.2.1.67
   H2O + NAD + Vanillin => 2 H+ + NADH + Vanillate  (cytosol)
   Genes: NC_019748_1_2866411_2867820
2. Vanillin: NAD oxidoreductase (34dhbald), EC 1.2.1.67
   H2O + NAD + Protocatechualdehyde <=> H+ + NADH + Protocatechuate  (cytosol)
   Genes: NC_019748_1_2866411_2867820
Subsystem: vanillin and vanillate degradation II

1. S-adenosyl-L-methionine:arsenite As-methyltransferase, EC 2.1.1.137, 2.1.1.138
   S-Adenosyl-L-methionine + Arsenite <=> H+ + S-Adenosyl-homocysteine + Methylarsonate  (cytosol)
2. S-adenosyl-L-methionine:methylarsonite As-methyltransferase, EC 2.1.1.137, 2.1.1.138
   S-Adenosyl-L-methionine + Methylarsonite <=> 2 H+ + S-Adenosyl-homocysteine + Cacodylate  (cytosol)
Subsystem: arsenite methylation (bacterial)

1. GDP-mannose:3-phosphoglycerate 3-a-D-mannosyltransferase, EC 2.4.1.217
   H+ + 3-Phosphoglycerate + GDP-mannose <=> GDP + 2-(alpha-D-Mannosyl)-3-phosphoglycerate  (cytosol)
   Genes: NC_019748_1_38624_37440 or NC_019748_1_4793496_4792327
2. alpha-D-mannosyl-3-phosphoglycerate phosphohydrolase, EC 3.1.3.70
   H2O + 2-(alpha-D-Mannosyl)-3-phosphoglycerate => Phosphate + H+ + alpha-Mannosylglycerate  (cytosol)
Subsystem: mannosylglycerate biosynthesis I

1. UDP-6-sulfo-6-deoxyglucose sulfohydrolase, EC 3.13.1.1
   UDP-glucose + Sulfite => H2O + UDP-6-sulfoquinovose  (cytosol)
   Genes: NC_019748_1_4938627_4939775
Subsystem: sulfoquinovosyl diacylglycerol biosynthesis

1. (R)-2-phospho-3-sulfolactate phosphohydrolase, EC 3.1.3.71
   H2O + (2R)-Phosphosulfolactate => Phosphate + (2R)-3-Sulfolactate  (cytosol)
   Genes: NC_019748_1_323605_324315
Subsystem: coenzyme M biosynthesis I

1. chlorophyllide-a:NADP+ oxidoreductase, EC 1.3.1.75
   H+ + NADPH + Divinyl chlorophyllide a => NADP + Chlorophyllide  (cytosol)
2. chlorophyllide-a:NADP+ oxidoreductase, EC 1.3.1.75
   H+ + NADPH + Divinylprotochlorophyllide => NADP + Protochlorophyllide  (cytosol)
Subsystem: bacteriochlorophyll a biosynthesis

1. chlorophyllide-a:NADP+ oxidoreductase, EC 1.3.1.75
   H+ + NADPH + Divinyl chlorophyllide a => NADP + Chlorophyllide  (cytosol)
2. chlorophyllide-a:NADP+ oxidoreductase, EC 1.3.1.75
   H+ + NADPH + Divinylprotochlorophyllide => NADP + Protochlorophyllide  (cytosol)
Subsystem: bacteriochlorophyll d biosynthesis

1. chlorophyllide-a:NADP+ oxidoreductase, EC 1.3.1.75
   H+ + NADPH + Divinyl chlorophyllide a => NADP + Chlorophyllide  (cytosol)
2. chlorophyllide-a:NADP+ oxidoreductase, EC 1.3.1.75
   H+ + NADPH + Divinylprotochlorophyllide => NADP + Protochlorophyllide  (cytosol)
Subsystem: bacteriochlorophyll c biosynthesis

1. chlorophyllide-a:NADP+ oxidoreductase, EC 1.3.1.75
   H+ + NADPH + Divinyl chlorophyllide a => NADP + Chlorophyllide  (cytosol)
2. chlorophyllide-a:NADP+ oxidoreductase, EC 1.3.1.75
   H+ + NADPH + Divinylprotochlorophyllide => NADP + Protochlorophyllide  (cytosol)
Subsystem: bacteriochlorophyll e biosynthesis

1. chlorophyllide-a:phytyl-diphosphate phytyltransferase, EC 2.5.1.62
   H+ + Phytyl diphosphate + Chlorophyllide <=> PPi + Chlorophyll a  (cytosol)
   Genes: NC_019748_1_2952340_2951402
2. chlorophyllide-b:phytyl-diphosphate phytyltransferase, EC 2.5.1.62
   Phytyl diphosphate + Chlorophyllide b <=> PPi + H+ + Chlorophyll b  (cytosol)
   Genes: NC_019748_1_2952340_2951402
Subsystem: chlorophyll cycle

1. chlorophyllide-a:phytyl-diphosphate phytyltransferase, EC 2.5.1.62
   H+ + Phytyl diphosphate + Chlorophyllide <=> PPi + Chlorophyll a  (cytosol)
   Genes: NC_019748_1_2952340_2951402
2. chlorophyllide-b:phytyl-diphosphate phytyltransferase, EC 2.5.1.62
   Phytyl diphosphate + Chlorophyllide b <=> PPi + H+ + Chlorophyll b  (cytosol)
   Genes: NC_019748_1_2952340_2951402
Subsystem: chlorophyll a biosynthesis III

1. chlorophyllide-a:phytyl-diphosphate phytyltransferase, EC 2.5.1.62
   H+ + Phytyl diphosphate + Chlorophyllide <=> PPi + Chlorophyll a  (cytosol)
   Genes: NC_019748_1_2952340_2951402
2. chlorophyllide-b:phytyl-diphosphate phytyltransferase, EC 2.5.1.62
   Phytyl diphosphate + Chlorophyllide b <=> PPi + H+ + Chlorophyll b  (cytosol)
   Genes: NC_019748_1_2952340_2951402
Subsystem: chlorophyll a2 biosynthesis

1. chlorophyllide-a:phytyl-diphosphate phytyltransferase, EC 2.5.1.62
   H+ + Phytyl diphosphate + Chlorophyllide <=> PPi + Chlorophyll a  (cytosol)
   Genes: NC_019748_1_2952340_2951402
2. chlorophyllide-b:phytyl-diphosphate phytyltransferase, EC 2.5.1.62
   Phytyl diphosphate + Chlorophyllide b <=> PPi + H+ + Chlorophyll b  (cytosol)
   Genes: NC_019748_1_2952340_2951402
Subsystem: chlorophyll b2 biosynthesis

1. Taxa-4(20),11-dien-5alpha-ol,NADPH:oxygen oxidoreductase (13alpha-hyroxylating), EC 1.14.14.106, 1.14.13.77
   H+ + O2 + NADPH + Taxa-4(20),11(12)-dien-5alpha-ol => H2O + NADP + Taxa-4(20),11(12)-dien-5alpha,13alpha-diol  (cytosol)
   Genes: NC_019748_1_4340112_4338829
Subsystem: taxol biosynthesis

1. (S)-3-hydroxyacyl-CoA:NAD+ oxidoreductase, EC 1.1.1.35
   H+ + NADH + 3-Oxoadipyl-CoA => NAD + (3S)-3-Hydroxyadipyl-CoA  (cytosol)
Subsystem: PYR-TO-BUT-NADPH

1. 9'-cis-Neoxanthin:9-cis-epoxycarotenoid dioxygenase, EC 1.13.11.51
   O2 + 9'-cis-Neoxanthin => Xanthoxin + C25-Allenic-apo-aldehyde  (cytosol)
   Genes: NC_019748_1_2658992_2657508
2. 9-cis-Violaxanthin:9-cis-epoxycarotenoid dioxygenase, EC 1.13.11.51
   O2 + 9-cis-Violaxanthin => Xanthoxin + C25-Epoxy-apo-aldehyde  (cytosol)
   Genes: NC_019748_1_2658992_2657508
Subsystem: abscisic acid biosynthesis

1. L-2,4-diaminobutyrate:2-oxoglutarate 4-aminotransferase, EC 2.6.1.76
   L-Glutamate + L-Aspartate4-semialdehyde <=> 2-Oxoglutarate + L-2,4-Diaminobutyrate  (cytosol)
   Genes: NC_019748_1_3021011_3019845
Subsystem: pyoverdine I biosynthesis

1. L-2,4-diaminobutyrate:2-oxoglutarate 4-aminotransferase, EC 2.6.1.76
   L-Glutamate + L-Aspartate4-semialdehyde <=> 2-Oxoglutarate + L-2,4-Diaminobutyrate  (cytosol)
   Genes: NC_019748_1_3021011_3019845
Subsystem: rhizobactin 1021 biosynthesis

1. L-2,4-diaminobutyrate:2-oxoglutarate 4-aminotransferase, EC 2.6.1.76
   L-Glutamate + L-Aspartate4-semialdehyde <=> 2-Oxoglutarate + L-2,4-Diaminobutyrate  (cytosol)
   Genes: NC_019748_1_3021011_3019845
Subsystem: ectoine degradation

1. L-2,4-diaminobutyrate:2-oxoglutarate 4-aminotransferase, EC 2.6.1.76
   L-Glutamate + L-Aspartate4-semialdehyde <=> 2-Oxoglutarate + L-2,4-Diaminobutyrate  (cytosol)
   Genes: NC_019748_1_3021011_3019845
Subsystem: baumannoferrin biosynthesis

1. sulfoacetaldehyde:NAD+ oxidoreductase, EC 1.2.1.73
   H2O + NAD + Sulfoacetaldehyde <=> 2 H+ + NADH + Sulfoacetate  (cytosol)
Subsystem: sulfoacetaldehyde degradation II

1. S-(hydroxymethyl)glutathione dehydrogenase, EC 1.1.1.284
   NAD + S-(Hydroxymethyl)glutathione => H+ + NADH + S-Formylglutathione  (cytosol)
   Genes: NC_019748_1_3991164_3990058
2. S-(hydroxymethyl)glutathione:NADP+ oxidoreductase, EC 1.1.1.284
   NADP + S-(Hydroxymethyl)glutathione => H+ + NADPH + S-Formylglutathione  (cytosol)
   Genes: NC_019748_1_3991164_3990058
Subsystem: protein S-nitrosylation and denitrosylation

1. S-adenosyl-L-methionine:gamma-tocopherol 5-O-methyltransferase, EC 2.1.1.95
   S-Adenosyl-L-methionine + gamma-Tocopherol => H+ + S-Adenosyl-homocysteine + Vitamin E  (cytosol)
2. S-adenosyl-L-methionine:delta-tocopherol 5-O-methyltransferase, EC 2.1.1.95
   S-Adenosyl-L-methionine + delta-Tocopherol => H+ + S-Adenosyl-homocysteine + beta-Tocopherol  (cytosol)
Subsystem: vitamin E biosynthesis (tocotrienols)

1. (E)-octaprenyl-diphosphate:isopentenyl-diphosphate octaprenyltranstransferase, EC 2.5.1.84
   Isopentenyldiphosphate + Farnesylfarnesylgeraniol => PPi + H+ + Solanesyl diphosphate  (cytosol)
2. geranyl-diphosphate:isopentenyl-diphosphate transtransferase (adding 7 isopentenyl units), EC 2.5.1.84
   7 Isopentenyldiphosphate + Geranyldiphosphate => 7 PPi + 7 H+ + Solanesyl diphosphate  (cytosol)
Subsystem: nonaprenyl diphosphate biosynthesis I

1. (E)-octaprenyl-diphosphate:isopentenyl-diphosphate octaprenyltranstransferase, EC 2.5.1.84
   Isopentenyldiphosphate + Farnesylfarnesylgeraniol => PPi + H+ + Solanesyl diphosphate  (cytosol)
2. geranylgeranyl-diphosphate:isopentenyl-diphosphate transtransferase (adding 5 isopentenyl units), EC 2.5.1.85
   5 Isopentenyldiphosphate + Geranylgeranyl diphosphate => 5 PPi + 5 H+ + Solanesyl diphosphate  (cytosol)
Subsystem: nonaprenyl diphosphate biosynthesis II

1. carbamate hydro-lyase, EC 4.2.1.104
   2 H+ + Carbamate <=> CO2 + NH3  (cytosol)
2. 3-hydroxypropionate:NADP+ oxidoreductase, EC 1.1.1.298
   H+ + NADPH + 3-Oxopropanoate => NADP + Hydracrylic acid  (cytosol)
Subsystem: uracil degradation III

1. squalene mutase (cyclizing), EC 5.4.99.17
   Supraene => Diploptene  (cytosol)
   Genes: NC_019748_1_4440092_4438251
2. squalene mutase (cyclizing), EC 4.2.1.129
   H2O + Supraene => 22-Hopanol  (cytosol)
   Genes: NC_019748_1_4440092_4438251
Subsystem: diploterol and cycloartenol biosynthesis

1. squalene mutase (cyclizing), EC 5.4.99.17
   Supraene => Diploptene  (cytosol)
   Genes: NC_019748_1_4440092_4438251
2. squalene mutase (cyclizing), EC 4.2.1.129
   H2O + Supraene => 22-Hopanol  (cytosol)
   Genes: NC_019748_1_4440092_4438251
Subsystem: hopanoid biosynthesis (bacteria)

1. 1,2-dihydroxy-5-(methylthio)pent-1-en-3-one:oxygen oxidoreductase (formate- and CO-forming), EC 1.13.11.53
   O2 + 1,2-dihydroxy-3-keto-5-methylthiopentene => H+ + Formate + CO + 3-Methylthiopropionate  (cytosol)
Subsystem: 3-methylthiopropanoate biosynthesis

1. Acetyl-CoA carbon-dioxide ligase, EC 2.1.3.15
   Acetyl-CoA + carboxybiotin => Malonyl-CoA + BIOT  (cytosol)
   Genes: NC_019748_1_4239813_4240766 and NC_019748_1_4857922_4858770
2. Acetyl-CoA:carbon-dioxide ligase (ADP-forming), EC 2.1.3.15
   Acetyl-CoA + Carboxybiotin-carboxyl-carrier protein => Malonyl-CoA + Holo-[carboxylase]  (cytosol)
   Genes: NC_019748_1_4239813_4240766 and NC_019748_1_4857922_4858770
Subsystem: candicidin biosynthesis

1. Malonyl-CoA:[acyl-carrier-protein] S-malonyltransferase, EC 2.3.1.86
   Malonyl-CoA + ACP => CoA + Malonyl-acyl-carrierprotein-  (cytosol)
   Genes: NC_019748_1_245773_247245
Subsystem: mycobactin biosynthesis

1. Malonyl-CoA:[acyl-carrier-protein] S-malonyltransferase, EC 2.3.1.86
   Malonyl-CoA + ACP => CoA + Malonyl-acyl-carrierprotein-  (cytosol)
   Genes: NC_019748_1_245773_247245
Subsystem: fatty acid biosynthesis (plant mitochondria)

1. Malonyl-CoA:[acyl-carrier-protein] S-malonyltransferase, EC 2.3.1.86
   Malonyl-CoA + ACP => CoA + Malonyl-acyl-carrierprotein-  (cytosol)
   Genes: NC_019748_1_245773_247245
Subsystem: mupirocin biosynthesis

1. Malonyl-CoA:[acyl-carrier-protein] S-malonyltransferase, EC 2.3.1.86
   Malonyl-CoA + ACP => CoA + Malonyl-acyl-carrierprotein-  (cytosol)
   Genes: NC_019748_1_245773_247245
Subsystem: bryostatin biosynthesis

1. Malonyl-CoA:[acyl-carrier-protein] S-malonyltransferase, EC 2.3.1.86
   Malonyl-CoA + ACP => CoA + Malonyl-acyl-carrierprotein-  (cytosol)
   Genes: NC_019748_1_245773_247245
Subsystem: pederin biosynthesis

1. Malonyl-CoA:[acyl-carrier-protein] S-malonyltransferase, EC 2.3.1.86
   Malonyl-CoA + ACP => CoA + Malonyl-acyl-carrierprotein-  (cytosol)
   Genes: NC_019748_1_245773_247245
Subsystem: PWY-8438

1. O3-acetyl-L-serine:thiosulfate 2-amino-2-carboxyethyltransferase (reducing, L-cysteine-forming), EC 2.5.1.47
   O-Acetyl-L-serine + H2S2O3 + trdrd => H+ + Acetate + Sulfite + L-Cysteine + trdox  (cytosol)
   Genes: NC_019748_1_4295754_4296686
Subsystem: L-homocysteine biosynthesis

1. L-Glutamate:ferredoxin oxidoreductase (transaminating), EC 1.4.7.1
   2 H+ + 2-Oxoglutarate + L-Glutamine + 2 Reducedferredoxin => 2 L-Glutamate + 2 Oxidizedferredoxin  (cytosol)
   Genes: NC_019748_1_2537841_2542487 or NC_019748_1_2594417_2598886
Subsystem: L-glutamate biosynthesis V

1. Ammonia:ferredoxin oxidoreductase, EC 1.7.7.1
   8 H+ + Nitrite + 6 Reducedferredoxin => 2 H2O + NH3 + 6 Oxidizedferredoxin  (cytosol)
   Genes: NC_019748_1_1706605_1708113
Subsystem: nitrate reduction VI (assimilatory)

1. Rubredoxin:NAD+ oxidoreductase, EC 1.18.1.3
   H+ + NAD + 2 Reduced rubredoxin <=> NADH + 2 Oxidized rubredoxin  (cytosol)
2. Ferredoxin:NAD oxidoreductase, EC 1.18.1.3
   H+ + NAD + 2 Reducedferredoxin => NADH + 2 Oxidizedferredoxin  (cytosol)
   Genes: NC_019748_1_979866_978826
Subsystem: FD-NADH-OXIDO

1. NADH:ubiquinone oxidoreductase, EC 1.6.5.9
   H+ + NADH + Q => NAD + QH2  (cytosol)
   Genes: NC_019748_1_1359953_1361935 and (NC_019748_1_2113898_2115049 or NC_019748_1_3245483_3243987 or NC_019748_1_378154_379506 or NC_019748_1_3796921_3798063 or NC_019748_1_4740778_4739333) and NC_019748_1_965586_964648
Subsystem: NADH to cytochrome bo oxidase electron transfer II

1. NADH:ubiquinone oxidoreductase, EC 1.6.5.9
   H+ + NADH + Q => NAD + QH2  (cytosol)
   Genes: NC_019748_1_1359953_1361935 and (NC_019748_1_2113898_2115049 or NC_019748_1_3245483_3243987 or NC_019748_1_378154_379506 or NC_019748_1_3796921_3798063 or NC_019748_1_4740778_4739333) and NC_019748_1_965586_964648
Subsystem: NADH to cytochrome bd oxidase electron transfer II

1. NADH:ubiquinone oxidoreductase, EC 1.6.5.9
   H+ + NADH + Q => NAD + QH2  (cytosol)
   Genes: NC_019748_1_1359953_1361935 and (NC_019748_1_2113898_2115049 or NC_019748_1_3245483_3243987 or NC_019748_1_378154_379506 or NC_019748_1_3796921_3798063 or NC_019748_1_4740778_4739333) and NC_019748_1_965586_964648
Subsystem: nitrate reduction VIIIb (dissimilatory)

1. NADH:ubiquinone oxidoreductase, EC 1.6.5.9
   H+ + NADH + Q => NAD + QH2  (cytosol)
   Genes: NC_019748_1_1359953_1361935 and (NC_019748_1_2113898_2115049 or NC_019748_1_3245483_3243987 or NC_019748_1_378154_379506 or NC_019748_1_3796921_3798063 or NC_019748_1_4740778_4739333) and NC_019748_1_965586_964648
Subsystem: menaquinol-4 biosynthesis II

1. MGDG specific palmitate delta-7 desaturase  [SP:A8J015_CHLRE], EC 1.14.19.1
   2 H+ + O2 + strcoa + 2 Ferrocytochrome b5 => 2 H2O + Oleoyl-CoA + 2 Ferricytochrome b5  (cytosol)
   Genes: NC_019748_1_3436577_3437371 or NC_019748_1_3958801_3958013
Subsystem: palmitoleate biosynthesis IV (fungi and animals)

1. MGDG specific palmitate delta-7 desaturase  [SP:A8J015_CHLRE], EC 1.14.19.1
   2 H+ + O2 + strcoa + 2 Ferrocytochrome b5 => 2 H2O + Oleoyl-CoA + 2 Ferricytochrome b5  (cytosol)
   Genes: NC_019748_1_3436577_3437371 or NC_019748_1_3958801_3958013
Subsystem: sorgoleone biosynthesis

1. Protein arginine iminohydrolase, EC 3.5.3.15
   H2O + L-Arginyl-protein <=> NH3 + Protein L-citrulline  (cytosol)
Subsystem: protein citrullination

1. Hydrogen:Coenzyme F420 oxidoreductase, EC 1.12.98.1
   Coenzyme F420 + H2 => Reduced coenzyme F420  (cytosol)
   Genes: NC_019748_1_659799_660959
Subsystem: coenzyme B/coenzyme M regeneration I (methanophenazine-dependent)

1. Cyclomaltodextrin dextrin-hydrolase (decyclizing), EC 3.2.1.54, 3.2.1.12, 3.2.1.13
   H2O + Cyclomaltodextrin <=> Maltodextrin  (cytosol)
   Genes: NC_019748_1_1947799_1949085
Subsystem: starch degradation IV

1. L-Serine:tRNA(Ser) ligase (AMP-forming), EC 6.1.1.11
   ATP + L-Serine + tRNA(Ser) <=> PPi + 2 H+ + AMP + L-Seryl-tRNA(Ser)  (cytosol)
   Genes: NC_019748_1_2222946_2221666
Subsystem: L-selenocysteine biosynthesis I (bacteria)

1. L-Serine:tRNA(Ser) ligase (AMP-forming), EC 6.1.1.11
   ATP + L-Serine + tRNA(Ser) <=> PPi + 2 H+ + AMP + L-Seryl-tRNA(Ser)  (cytosol)
   Genes: NC_019748_1_2222946_2221666
Subsystem: L-selenocysteine biosynthesis II (archaea and eukaryotes)

1. tRNA-guanine:queuine tRNA-ribosyltransferase, EC 2.4.2.29
   Base Q + tRNA guanine <=> H+ + Guanine + tRNA queuine  (cytosol)
   Genes: NC_019748_1_2663538_2664608
Subsystem: queuosine biosynthesis

1. tRNA-guanine:queuine tRNA-ribosyltransferase, EC 2.4.2.29
   Base Q + tRNA guanine <=> H+ + Guanine + tRNA queuine  (cytosol)
   Genes: NC_019748_1_2663538_2664608
Subsystem: queuosine biosynthesis III (queuosine salvage)

1. Glutathione:poly(4-glutamyl-cysteinyl)glycine 4-glutamylcysteinyltransferase, EC 2.3.2.15
   GSH + [Glu(-Cys)]n-Gly <=> Glycine + [Glu(-Cys)]n+1-Gly  (cytosol)
Subsystem: phytochelatins biosynthesis

1. Photinus-luciferin:oxygen 4-oxidoreductase(decarboxylating,ATP-hydrolysing), EC 1.13.12.7
   O2 + ATP + Photinus luciferin => PPi + 2 H+ + CO2 + AMP + Oxidized Photinus luciferin + hn  (cytosol)
   Genes: NC_019748_1_245794_247245
Subsystem: firefly bioluminescence

1. rxn06700, EC 2.4.1.241
   UDP-galactose + MGDG <=> UDP + DGDG  (cytosol)
Subsystem: galactolipid biosynthesis I

1. rxn06700, EC 2.4.1.241
   UDP-galactose + MGDG <=> UDP + DGDG  (cytosol)
Subsystem: galactolipid biosynthesis II

1. rxn06700, EC 2.4.1.241
   UDP-galactose + MGDG <=> UDP + DGDG  (cytosol)
Subsystem: gala-series glycosphingolipids biosynthesis

1. 3'-phosphoadenylyl-sulfate:[heparan sulfate]-glucosamine 3-sulfotransferase, EC 2.8.2.23
   3-phosphoadenylylsulfate + Heparan sulfate alpha-D-glucosaminide <=> Adenosine 3-5-bisphosphate + [Heparan sulfate]-glucosamine 3-sulfate  (cytosol)
   Genes: NC_019748_1_2448723_2450435 or NC_019748_1_3105849_3104671 or NC_019748_1_3108137_3106944
2. 3'-phosphoadenylyl-sulfate:[heparan sulfate]-glucosamineN-sulfotransferase, EC 2.8.2.8, 2.8.2.12
   3-phosphoadenylylsulfate + [Heparan sulfate]-glucosamine <=> Adenosine 3-5-bisphosphate + [Heparan sulfate]-N-sulfoglucosamine  (cytosol)
   Genes: NC_019748_1_2448723_2450435 or NC_019748_1_3106128_3104671 or NC_019748_1_3108392_3106941
Subsystem: heparan sulfate biosynthesis

1. 15,16-dihydrobiliverdin:ferredoxin oxidoreductase, EC 1.3.7.2
   2 H+ + Biliverdin + Reducedferredoxin => Oxidizedferredoxin + 15,16-Dihydrobiliverdin  (cytosol)
2. (3Z)-phycoerythrobilin:ferredoxin oxidoreductase, EC 1.3.7.3
   Oxidizedferredoxin + (3Z)-Phycoerythrobilin => 2 H+ + Reducedferredoxin + 15,16-Dihydrobiliverdin  (cytosol)
   Genes: NC_019748_1_277245_277955
Subsystem: phycoerythrobilin biosynthesis I

1. 15,16-dihydrobiliverdin:ferredoxin oxidoreductase, EC 1.3.7.2
   2 H+ + Biliverdin + Reducedferredoxin => Oxidizedferredoxin + 15,16-Dihydrobiliverdin  (cytosol)
2. (3Z)-phycoerythrobilin:ferredoxin oxidoreductase, EC 1.3.7.3
   Oxidizedferredoxin + (3Z)-Phycoerythrobilin => 2 H+ + Reducedferredoxin + 15,16-Dihydrobiliverdin  (cytosol)
   Genes: NC_019748_1_277245_277955
Subsystem: phycourobilin biosynthesis

1. carbon monoxide dehydrogenase/acetyl-CoA synthase (CODH/ACS), EC 1.2.7.4
   H+ + Acetyl-CoA + H4MPT => CoA + CO + 5-Methyl-H4MPT  (cytosol)
2. carbon-monoxide,water:ferredoxin oxidoreductase, EC 1.2.7.4
   H2O + CO + 2 Oxidizedferredoxin <=> 3 H+ + CO2 + 2 Reducedferredoxin  (cytosol)
Subsystem: hydrogen production VI

1. acyl-CoA:malonyl-CoA C-acyltransferase (decarboxylating, oxoacyl- and enoyl-reducing, thioester-hydrolysing), EC 2.3.1.161
   18 H+ + 11 NADPH + S-Adenosyl-L-methionine + Acetyl-CoA + 8 Malonyl-CoA => 6 H2O + 8 CO2 + 11 NADP + 9 CoA + S-Adenosyl-homocysteine + Dihydromonacolin L  (cytosol)
   Genes: NC_019748_1_3010473_3007642 or NC_019748_1_3016715_3013461 or NC_019748_1_3019432_3016967 or NC_019748_1_3025547_3022509 or NC_019748_1_3030348_3027226 or NC_019748_1_3038523_3035305
Subsystem: lovastatin biosynthesis

1. acyl-CoA:malonyl-CoA C-acyltransferase (decarboxylating, oxoacyl-reducing, thioester-hydrolysing and cyclizing), EC 2.3.1.165
   3 H+ + NADPH + Acetyl-CoA + 3 Malonyl-CoA => H2O + 3 CO2 + NADP + 4 CoA + 6-Methylsalicylate  (cytosol)
   Genes: NC_019748_1_1239244_1245756 or NC_019748_1_231459_223006
Subsystem: patulin biosynthesis

1. UDP-4-deoxy-4-formamido-L-arabinose:undecaprenyl-phosphate 4-deoxy-4-formamido-L-arabinosyltransferase, EC 2.4.2.53, 2.7.8.30
   H+ + Undecaprenylphosphate + UDP-L-Ara4FN <=> UDP + Undecaprenyl phosphate alpha-L-Ara4FN  (cytosol)
   Genes: NC_019748_1_911182_910244
Subsystem: polymyxin resistance

1. octanoyl-[acp]:protein N6-octanoyltransferase, EC 2.3.1.181
   Octanoyl-ACP + Apoprotein => H+ + ACP + Protein N6-(octanoyl)lysine  (cytosol)
Subsystem: PWY0-501-1

1. octanoyl-[acp]:protein N6-octanoyltransferase, EC 2.3.1.181
   Octanoyl-ACP + Apoprotein => H+ + ACP + Protein N6-(octanoyl)lysine  (cytosol)
Subsystem: lipoate biosynthesis and incorporation I

1. octanoyl-[acp]:protein N6-octanoyltransferase, EC 2.3.1.181
   Octanoyl-ACP + Apoprotein => H+ + ACP + Protein N6-(octanoyl)lysine  (cytosol)
Subsystem: lipoate biosynthesis and incorporation III (Bacillus)

1. octanoyl-[acp]:protein N6-octanoyltransferase, EC 2.3.1.181
   Octanoyl-ACP + Apoprotein => H+ + ACP + Protein N6-(octanoyl)lysine  (cytosol)
Subsystem: lipoate biosynthesis and incorporation (yeast)

1. (2E,6E)-farnesyl-diphosphate diphosphate-lyase [(+)-epi-isozizaene-forming], EC 4.2.3.37
   Farnesyldiphosphate <=> PPi + H+ + epi-Isozizaene  (cytosol)
Subsystem: albaflavenone biosynthesis

1. 1,4-alpha-glucan branching enzyme (glycogen -> bglycogen), EC 2.4.1.18
   branching glycogen => Glycogen  (cytosol)
   Genes: NC_019748_1_2016893_2014635
2. 1,4-alpha-glucan branching enzyme, EC 2.4.1.18
   Amylose <=> Glycogen  (cytosol)
   Genes: NC_019748_1_2016893_2014635
Subsystem: glycogen biosynthesis II (from UDP-D-Glucose)

1. ATP:(R)-glycerate 2-phosphotransferase, EC 2.7.1.165
   ATP + Glycerate => H+ + ADP + 2-Phospho-D-glycerate  (cytosol)
Subsystem: 2-O-alpha-mannosyl-D-glycerate degradation

1. (2E,6E)-farnesyl-diphosphate:isopentenyl-diphosphate farnesyltranstransferase (adding 5 isopentenyl units), EC 2.5.1.90
   Farnesyldiphosphate + 5 Isopentenyldiphosphate => 5 PPi + 5 H+ + Farnesylfarnesylgeraniol  (cytosol)
Subsystem: octaprenyl diphosphate biosynthesis

1. pyruvic (cytochrome b1) dehydrogenase, EC 1.2.5.1, 1.2.2.2
   H2O + Pyruvate + Ubiquinone-8 => CO2 + Acetate + Ubiquinol-8  (cytosol)
   Genes: NC_019748_1_4818392_4820116
Subsystem: pyruvate to cytochrome bo oxidase electron transfer

1. pyruvic (cytochrome b1) dehydrogenase, EC 1.2.5.1, 1.2.2.2
   H2O + Pyruvate + Ubiquinone-8 => CO2 + Acetate + Ubiquinol-8  (cytosol)
   Genes: NC_019748_1_4818392_4820116
Subsystem: pyruvate to cytochrome bd oxidase electron transfer

1. acetyl-CoA:acetoin O-acetyltransferase, EC 2.3.1.190
   NAD + CoA + ACTN => H+ + NADH + Acetyl-CoA + Acetaldehyde  (cytosol)
   Genes: NC_019748_1_4691008_4689980
Subsystem: acetoin degradation

1. (2E,6E)-farnesyl-diphosphate:isopentenyl-diphosphate farnesyltranstransferase (adding 7 isopentenyl units), EC 2.5.1.91
   Farnesyldiphosphate + 7 Isopentenyldiphosphate => 7 PPi + 7 H+ + all trans Decaprenyl diphosphate  (cytosol)
Subsystem: all-trans-decaprenyl diphosphate biosynthesis

1. (2E,6E)-farnesyl-diphosphate:isopentenyl-diphosphate farnesyltranstransferase (adding 7 isopentenyl units), EC 2.5.1.91
   Farnesyldiphosphate + 7 Isopentenyldiphosphate => 7 PPi + 7 H+ + all trans Decaprenyl diphosphate  (cytosol)
Subsystem: ubiquinol-10 biosynthesis (eukaryotic)

1. maltooligosyltrehalose trehalohydrolase, EC 3.2.1.141
   H2O + maltooligosyltrehalose => TRHL + Maltopentaose  (cytosol)
   Genes: NC_019748_1_1289975_1291612
Subsystem: trehalose biosynthesis V

1. malolactic enzyme, EC 4.1.1.101
   H+ + L-Malate => CO2 + L-Lactate  (cytosol)
   Genes: NC_019748_1_4452260_4453498
Subsystem: L-malate degradation I

1. (2E,6E)-farnesyl-diphosphate:isopentenyl-diphosphate farnesyltranstransferase (adding 3 isopentenyl units), EC 2.5.1.83
   Farnesyldiphosphate + 3 Isopentenyldiphosphate => 3 PPi + 3 H+ + all-trans-Hexaprenyl diphosphate  (cytosol)
Subsystem: hexaprenyl diphosphate biosynthesis

1. trans,trans-Farnesyl-diphosphate diphosphohydrolase, EC 3.1.7.6
   H2O + Farnesyldiphosphate => PPi + H+ + 2-trans,6-trans-Farnesol  (cytosol)
Subsystem: juvenile hormone III biosynthesis II

1. futalosine ribohydrolase, EC 3.2.2.26
   H2O + Futalosine <=> HYXN + Dehypoxanthine futalosine  (cytosol)
Subsystem: 1,4-dihydroxy-6-naphthoate biosynthesis I

1. L-methionine:2-oxo-acid aminotransferase, EC 2.6.1.88
   L-Methionine + 2-Oxo acid <=> H+ + 4-methylthio 2-oxobutyrate + L-Amino acid  (cytosol)
Subsystem: L-homomethionine biosynthesis

1. L-methionine:2-oxo-acid aminotransferase, EC 2.6.1.88
   L-Methionine + 2-Oxo acid <=> H+ + 4-methylthio 2-oxobutyrate + L-Amino acid  (cytosol)
Subsystem: dimethylsulfoniopropanoate biosynthesis III (algae and phytoplankton)

1. L-erythro-4-Hydroxyglutamate:2-oxoglutarate aminotransferase, EC 2.6.1.1
   2-Oxoglutarate + (2S,4R)-2-amino-4-hydroxypentanedioate <=> L-Glutamate + (2R)-2-hydroxy-4-oxopentanedioate  (cytosol)
   Genes: NC_019748_1_1946043_1944889
2. D-4-Hydroxy-2-oxoglutarate glyoxylate-lyase, EC 4.1.2.55, 4.1.2.14
   (2R)-2-hydroxy-4-oxopentanedioate <=> Pyruvate + Glyoxalate  (cytosol)
Subsystem: trans-4-hydroxy-L-proline degradation I

1. D-Mannitol-1-phosphate:NAD+ 5-oxidoreductase, EC 1.1.1.140
   NAD + D-mannitol-1-phosphate <=> H+ + NADH + 6-O-phosphonato-beta-D-fructofuranose  (cytosol)
Subsystem: mannitol degradation I

1. methylmalonyl-CoA carboxy-lyase, EC 4.1.1.9
   H+ + L-methylmalonyl-CoA => CO2 + Propionyl-CoA  (cytosol)
   Genes: NC_019748_1_1023790_1025004
Subsystem: conversion of succinate to propanoate

1. UDP-glucose:1,4-beta-D-glucan 4-beta-D-glucosyltransferase, EC 2.4.1.12
   UDP-glucose => UDP + Cellulose  (cytosol)
   Genes: NC_019748_1_2825392_2823707
Subsystem: cellulose biosynthesis

1. alpha-D-glucosyl-3-phospho-D-glycerate phosphohydrolase, EC 3.1.3.85
   H2O + (2R)-2-(alpha-D-Glucopyranosyloxy)-3-(phosphonooxy)propanoate => Phosphate + (2R)-2-(alpha-D-glucopyranosyloxy)-3-hydroxypropanoate  (cytosol)
Subsystem: glucosylglycerate biosynthesis I

1. H2O:plastoquinone reductase (light-dependent), EC 1.10.3.9
   2 H2O [cytosol] + 4 H+ [cytosol] + hn [cytosol] + 2 (all-E)-2,3-dimethyl-5-(3,7,11,15,19,23,27,31,35-nonamethyl-2,6,10,14,18,22,26,30,34-hexatricontanonaenyl)-2,5-cyclohexadiene-1-4-dione [cytosol] => O2 [cytosol] + 4 H+ [extracellular space] + 2 (all-E)-2,3-dimethyl-5-(3,7,11,15,19,23,27,31,35-nonamethyl-2,6,10,14,18,22,26,30,34-hexatricontanonaenyl)-1,4-benzenediol [cytosol]
   Genes: NC_019748_1_1302915_1303970 or NC_019748_1_1515802_1514747 or NC_019748_1_2176764_2175691 or NC_019748_1_3550096_3549023 or NC_019748_1_832466_833539 or NC_019765_1_194759_195790
2. photosystem II, EC 1.10.3.9
   2 H2O + 4 H+ + 4 hn + 2 Plastoquinone A => O2 + 2 plastoquinol A  (cytosol)
   Genes: NC_019748_1_1302915_1303970 or NC_019748_1_1515802_1514747 or NC_019748_1_2176764_2175691 or NC_019748_1_3550096_3549023 or NC_019748_1_832466_833539 or NC_019765_1_194759_195790
Subsystem: protective electron sinks in the thylakoid membrane (PSII to PTOX)

1. ADP-ribose 1''-phosphate phosphohydrolase, EC 3.1.3.84
   H2O + ADP ribose 1''-phosphate => Phosphate + ADPribose  (cytosol)
Subsystem: tRNA splicing I

1. RXN-9787, EC 2.8.1.7
   L-Cysteine + a [ThiI sulfur-carrier protein]-L-cysteine => L-Alanine + a ThiI persulfide  (cytosol)
   Genes: NC_019748_1_1449868_1448678 or NC_019748_1_2580476_2581618 or NC_019748_1_4019653_4020807
2. RXN-9788, EC 2.8.1.7
   2 Reducedferredoxin + a ThiI persulfide + Adenylated-ThiS-Proteins => AMP + 2 Oxidizedferredoxin + a [ThiI sulfur-carrier protein]-L-cysteine + C-terminal Gly-NH-CH(2)-C(O)SH residue  (cytosol)
   Genes: NC_019748_1_1449868_1448678 or NC_019748_1_2580476_2581618 or NC_019748_1_4019653_4020807
Subsystem: L-alanine biosynthesis III

1. RXN-9787, EC 2.8.1.7
   L-Cysteine + a [ThiI sulfur-carrier protein]-L-cysteine => L-Alanine + a ThiI persulfide  (cytosol)
   Genes: NC_019748_1_1449868_1448678 or NC_019748_1_2580476_2581618 or NC_019748_1_4019653_4020807
2. RXN-9788, EC 2.8.1.7
   2 Reducedferredoxin + a ThiI persulfide + Adenylated-ThiS-Proteins => AMP + 2 Oxidizedferredoxin + a [ThiI sulfur-carrier protein]-L-cysteine + C-terminal Gly-NH-CH(2)-C(O)SH residue  (cytosol)
   Genes: NC_019748_1_1449868_1448678 or NC_019748_1_2580476_2581618 or NC_019748_1_4019653_4020807
Subsystem: molybdopterin biosynthesis

1. RXN-9787, EC 2.8.1.7
   L-Cysteine + a [ThiI sulfur-carrier protein]-L-cysteine => L-Alanine + a ThiI persulfide  (cytosol)
   Genes: NC_019748_1_1449868_1448678 or NC_019748_1_2580476_2581618 or NC_019748_1_4019653_4020807
2. RXN-9788, EC 2.8.1.7
   2 Reducedferredoxin + a ThiI persulfide + Adenylated-ThiS-Proteins => AMP + 2 Oxidizedferredoxin + a [ThiI sulfur-carrier protein]-L-cysteine + C-terminal Gly-NH-CH(2)-C(O)SH residue  (cytosol)
   Genes: NC_019748_1_1449868_1448678 or NC_019748_1_2580476_2581618 or NC_019748_1_4019653_4020807
Subsystem: [2Fe-2S] iron-sulfur cluster biosynthesis

1. RXN-9787, EC 2.8.1.7
   L-Cysteine + a [ThiI sulfur-carrier protein]-L-cysteine => L-Alanine + a ThiI persulfide  (cytosol)
   Genes: NC_019748_1_1449868_1448678 or NC_019748_1_2580476_2581618 or NC_019748_1_4019653_4020807
2. RXN-9788, EC 2.8.1.7
   2 Reducedferredoxin + a ThiI persulfide + Adenylated-ThiS-Proteins => AMP + 2 Oxidizedferredoxin + a [ThiI sulfur-carrier protein]-L-cysteine + C-terminal Gly-NH-CH(2)-C(O)SH residue  (cytosol)
   Genes: NC_019748_1_1449868_1448678 or NC_019748_1_2580476_2581618 or NC_019748_1_4019653_4020807
Subsystem: tRNA-uridine 2-thiolation and selenation (bacteria)

1. RXN-9787, EC 2.8.1.7
   L-Cysteine + a [ThiI sulfur-carrier protein]-L-cysteine => L-Alanine + a ThiI persulfide  (cytosol)
   Genes: NC_019748_1_1449868_1448678 or NC_019748_1_2580476_2581618 or NC_019748_1_4019653_4020807
2. RXN-9788, EC 2.8.1.7
   2 Reducedferredoxin + a ThiI persulfide + Adenylated-ThiS-Proteins => AMP + 2 Oxidizedferredoxin + a [ThiI sulfur-carrier protein]-L-cysteine + C-terminal Gly-NH-CH(2)-C(O)SH residue  (cytosol)
   Genes: NC_019748_1_1449868_1448678 or NC_019748_1_2580476_2581618 or NC_019748_1_4019653_4020807
Subsystem: bis(guanylyl molybdopterin) cofactor sulfurylation

1. RXN-9787, EC 2.8.1.7
   L-Cysteine + a [ThiI sulfur-carrier protein]-L-cysteine => L-Alanine + a ThiI persulfide  (cytosol)
   Genes: NC_019748_1_1449868_1448678 or NC_019748_1_2580476_2581618 or NC_019748_1_4019653_4020807
2. RXN-9788, EC 2.8.1.7
   2 Reducedferredoxin + a ThiI persulfide + Adenylated-ThiS-Proteins => AMP + 2 Oxidizedferredoxin + a [ThiI sulfur-carrier protein]-L-cysteine + C-terminal Gly-NH-CH(2)-C(O)SH residue  (cytosol)
   Genes: NC_019748_1_1449868_1448678 or NC_019748_1_2580476_2581618 or NC_019748_1_4019653_4020807
Subsystem: cytidylyl molybdenum cofactor sulfurylation

1. 5-hydroxybenzimidazole synthase, EC 4.1.99.23
   NADH + S-Adenosyl-L-methionine + AIR => Phosphate + H+ + NH3 + NAD + Formate + L-Methionine + 5'-Deoxyadenosine + 5-hydroxybenzimidazole  (cytosol)
   Genes: NC_019748_1_4775584_4774241
Subsystem: 5,6-dimethylbenzimidazole biosynthesis II (anaerobic)

1. 5-hydroxybenzimidazole synthase, EC 4.1.99.23
   NADH + S-Adenosyl-L-methionine + AIR => Phosphate + H+ + NH3 + NAD + Formate + L-Methionine + 5'-Deoxyadenosine + 5-hydroxybenzimidazole  (cytosol)
   Genes: NC_019748_1_4775584_4774241
Subsystem: PWY-8095

1. 5-hydroxybenzimidazole synthase, EC 4.1.99.23
   NADH + S-Adenosyl-L-methionine + AIR => Phosphate + H+ + NH3 + NAD + Formate + L-Methionine + 5'-Deoxyadenosine + 5-hydroxybenzimidazole  (cytosol)
   Genes: NC_019748_1_4775584_4774241
Subsystem: PWY-8096

1. 5-hydroxybenzimidazole synthase, EC 4.1.99.23
   NADH + S-Adenosyl-L-methionine + AIR => Phosphate + H+ + NH3 + NAD + Formate + L-Methionine + 5'-Deoxyadenosine + 5-hydroxybenzimidazole  (cytosol)
   Genes: NC_019748_1_4775584_4774241
Subsystem: PWY-8097

1. Exo-cellulase, EC 3.2.1.4
   H2O + 4 Cellulose => Cellotetraose  (extracellular space)
   Genes: NC_019748_1_4201953_4200106
Subsystem: cellulose degradation II (fungi)